Pathway: Nitrogen cycle - Lutibacter profundi
KEGG pathway lut01310
Organism: Lutibacter profundi (Prokaryotes > Bacteria > Bacteroidota > Lutibacter)
Projected from a reference pathway through KEGG orthologs, so not all of it need apply to this organism.
Class: Pathway map

Denitrification, nitrate => nitrogen (module M00529, complete in this genome)
(1) Nitrate => Nitrite. Nitrite + Acceptor + H2O <=> Nitrate + Reduced acceptor (R00798, EC 1.7.99.-). Catalysed by nitrate reductase (cytochrome): Lupro_04255; nitrate reductase (cytochrome), electron transfer subunit: Lupro_04250.
  Alternative to step 1: Nitrate => Nitrite. 2 Ferrocytochrome + Nitrate <=> 2 Ferricytochrome + Nitrite + H2O (R03071, EC 1.9.6.1). Catalysed by nitrate reductase (cytochrome): Lupro_04255.
(2) Nitrite => Nitric oxide. Nitric oxide + H2O + Ferricytochrome c <=> Nitrite + Ferrocytochrome c + H+ (R00783, EC 1.7.2.1). Catalysed by nitrite reductase (NO-forming) / hydroxylamine reductase: Lupro_11570. Alternatively: Nitric oxide + H2O + Oxidized azurin <=> Nitrite + Reduced azurin + H+ (R00785, EC 1.7.2.1). Catalysed by nitrite reductase (NO-forming) / hydroxylamine reductase: Lupro_11570.
(3) Nitric oxide => Nitrous oxide. 2 Nitric oxide + 2 Ferrocytochrome c + 2 H+ <=> Nitrous oxide + 2 Ferricytochrome c + H2O (R00294, EC 1.7.2.5). Catalysed by nitric oxide reductase subunit C: Lupro_11560; nitric oxide reductase subunit B: Lupro_11565.
(4) Nitrous oxide => Nitrogen. Nitrogen + 2 Ferricytochrome c + H2O <=> Nitrous oxide + 2 Ferrocytochrome c + 2 H+ (R02804, EC 1.7.2.4). Catalysed by nitrous-oxide reductase: Lupro_10065.

Modules complete in this genome
  Denitrification, nitrate => nitrogen (M00529)
